Clostridium_innocuum_HFG2 (aitorres2/Analysis-of-Metabolic-Interactions-in-a-Synthetic-Consortium-Including-Butyrogenic-Gut-Microbes): L-valine degradation II
Organism: [Clostridium] innocuum
20 reactions and 2 genes.

1. Ethanol:NAD+ oxidoreductase, EC 1.1.1.1
   NAD + Ethanol ⇌ H+ + NADH + Acetaldehyde  (cytosol)
   Genes: contig_46_54014_52830

2. Glycerol:NAD+ oxidoreductase, EC 1.1.1.1
   NAD + Glycerol ⇌ H+ + NADH + D-Glyceraldehyde  (cytosol)
   Genes: contig_46_54014_52830

3. L-Leucine:2-oxoglutarate aminotransferase, EC 2.6.1.42
   2-Oxoglutarate + L-Leucine ⇌ L-Glutamate + 4MOP  (cytosol)
   Genes: contig_4_52524_51496

4. L-Valine:2-oxoglutarate aminotransferase, EC 2.6.1.42
   2-Oxoglutarate + L-Valine ⇌ L-Glutamate + 3-Methyl-2-oxobutanoate  (cytosol)
   Genes: contig_4_52524_51496

5. L-Isoleucine:2-oxoglutarate aminotransferase, EC 2.6.1.42
   2-Oxoglutarate + L-Isoleucine ⇌ L-Glutamate + 3MOP  (cytosol)
   Genes: contig_4_52524_51496

6. Retinol:NAD+ oxidoreductase, EC 1.1.1.1
   NAD + Retinol ⇌ H+ + NADH + Retinal  (cytosol)
   Genes: contig_46_54014_52830

7. Propane-1,3-diol:NAD+ 1-oxidoreductase, EC 1.1.1.1
   H+ + NADH + Propanal ⇌ NAD + Optal  (cytosol)
   Genes: contig_46_54014_52830

8. Phenylethylalcohol:NAD+ oxidoreductase, EC 1.1.1.1
   NAD + 2-phenylethanol ⇌ H+ + NADH + alpha-Tolualdehyde  (cytosol)
   Genes: contig_46_54014_52830

9. 4-Hydroxyphenylethanol:NAD+ oxidoreductase, EC 1.1.1.1
   NAD + Tyrosol ⇌ H+ + NADH + 4-Hydroxyphenylacetaldehyde  (cytosol)
   Genes: contig_46_54014_52830

10. rxn03282, EC 1.1.1.1
   NAD + 5beta-Cholestane-3alpha,7alpha,26-triol ⇌ H+ + NADH + 3alpha,7alpha-Dihydroxy-5beta-cholestan-26-al  (cytosol)
   Genes: contig_46_54014_52830

11. 3,4-Dihydroxyphenylethyleneglycol:NAD+ oxidoreductase, EC 1.1.1.1
   NAD + 3,4-Dihydroxyphenylethyleneglycol ⇌ H+ + NADH + 3,4-Dihydroxymandelaldehyde  (cytosol)
   Genes: contig_46_54014_52830

12. 3-Methylbutanol:NAD(P) oxidoreductase, EC 1.1.1.1
   NAD + Isoamyl alcohol ⇌ H+ + NADH + 3-Methylbutanal  (cytosol)
   Genes: contig_46_54014_52830

13. 1-hydroxymethylnaphthalene:NAD+ oxidoreductase, EC 1.1.1.1
   NAD + 1-Naphthalenemethanol ⇌ H+ + NADH + 1-Naphthaldehyde  (cytosol)
   Genes: contig_46_54014_52830

14. (2-naphthyl)methanol:NAD+ oxidoreductase, EC 1.1.1.1
   NAD + (2-Naphthyl)methanol ⇌ H+ + NADH + 2-Naphthaldehyde  (cytosol)
   Genes: contig_46_54014_52830

15. Trichloroethanol:NAD+ oxidoreductase, EC 1.1.1.1
   H+ + NADH + Chloral hydrate → H2O + NAD + Trichloroethanol  (cytosol)
   Genes: contig_46_54014_52830

16. alcophosphamide:NAD+ oxidoreductase, EC 1.1.1.1
   H+ + NADH + Aldophosphamide ⇌ NAD + Alcophosphamide  (cytosol)
   Genes: contig_46_54014_52830

17. 2-phenyl-1,3-propanediol monocarbamate:NAD+ oxidoreductase, EC 1.1.1.1
   NAD + 2-Phenyl-1,3-propanediol monocarbamate ⇌ H+ + NADH + 3-Carbamoyl-2-phenylpropionaldehyde  (cytosol)
   Genes: contig_46_54014_52830

18. 4-hydroxy-5-phenyltetrahydro-1,3-oxazin-2-one:NAD+ oxidoreductase, EC 1.1.1.1
   NAD + 4-Hydroxy-5-phenyltetrahydro-1,3-oxazin-2-one ⇌ H+ + NADH + 5-Phenyl-1,3-oxazinane-2,4-dione  (cytosol)
   Genes: contig_46_54014_52830

19. trans-3-Chloro-2-propene-1-ol:NAD+ oxidoreductase, EC 1.1.1.1
   NAD + trans-3-Chloro-2-propene-1-ol ⇌ H+ + NADH + 3-Chloroallyl aldehyde  (cytosol)
   Genes: contig_46_54014_52830

20. cis-3-Chloro-2-propene-1-ol:NAD+ oxidoreductase, EC 1.1.1.1
   NAD + cis-3-Chloro-2-propene-1-ol ⇌ H+ + NADH + cis-3-Chloroallyl aldehyde  (cytosol)
   Genes: contig_46_54014_52830

Genes: contig_46_54014_52830, contig_4_52524_51496